P3_G9 (Mvgnu/glyclact): Selenoamino acid metabolism
Organism: an organism or community that the file does not name
4 reactions and 3 genes.
The model file names no subsystems; reactions are grouped by the subsystem or pathway that their identifiers have in BiGG, VMH, KEGG or MetaCyc, so a group may be only a fragment of its pathway.

1. Selenate adenylyltransferase, EC 2.7.7.4
   ATP + H+ + Selenate → Adenylylselenate + Diphosphate  (cytosol)
   Genes: FAFGDGMC_01227 and FAFGDGMC_01228
   MetaNetX MNXR104310

2. Adenylyl-selenate kinase, EC 2.7.1.25
   Adenylylselenate + ATP → 3'-Phosphoadenylylselenate + ADP + H+  (cytosol)
   Genes: FAFGDGMC_01227 and FAFGDGMC_01228
   MetaNetX MNXR95491

3. O3-Acetyl-L-serine acetate-lyase (adding hydrogen sulfide), cytosol, EC 2.5.1.47
   O-Acetyl-L-serine + Selenide → Acetate + Selenocysteine  (cytosol)
   KEGG R03601; MetaNetX MNXR95414

4. Selenocysteine lyase (nadph)
   NADPH + Selenocysteine → L-Alanine + NADP+ + Selenide  (cytosol)
   Genes: FAFGDGMC_04680
   MetaNetX MNXR104313